Gut microbiome atlas model msp_0362: Pyrimidine metabolism
Organism: Clostridium saudiense (metagenomic species pangenome msp_0362)
55 reactions.
The model file names no subsystems; reactions are grouped by the subsystem or pathway that their identifiers have in BiGG, VMH, KEGG or MetaCyc, so a group may be only a fragment of its pathway.

1. UDPglucose pyrophosphohydrolase, EC 3.6.1.8, 3.6.1.9, 3.6.1.45
   H2O + UDP-glucose => Glucose-1-phosphate + UMP  (cytosol)

2. ATP:nucleoside-phosphate phosphotransferase, EC 2.7.4.4, 2.7.4.14, 2.7.4.22, 2.7.4.-
   ATP + UMP <=> ADP + UDP  (cytosol)

3. Uridine 5'-monophosphate phosphohydrolase, EC 3.1.3.5, 3.1.3.5
   H2O + UMP => Phosphate + H+ + Uridine  (cytosol)

4. ATP:uridine 5'-phosphotransferase, EC 2.7.1.48
   ATP + Uridine => ADP + UMP  (cytosol)

5. Orotidine-5'-phosphate carboxy-lyase, EC 4.1.1.23
   H+ + Orotidylic acid <=> CO2 + UMP  (cytosol)

6. UTP:uridine 5'-phosphotransferase, EC 2.7.1.48
   UTP + Uridine => UDP + UMP  (cytosol)

7. GTP:uridine 5'-phosphotransferase, EC 2.7.1.48
   GTP + Uridine => GDP + UMP  (cytosol)

8. ITP:uridine 5'-phosphotransferase, EC 2.7.1.48
   ITP + Uridine => IDP + UMP  (cytosol)

9. Uridine:orthophosphate ribosyltransferase, EC 2.4.2.2, 2.4.2.3
   Phosphate + H+ + Uridine <=> Uracil + Ribose 1-phosphate  (cytosol)

10. UMP:pyrophosphate phosphoribosyltransferase, EC 2.4.2.9
   Uracil + PRPP => PPi + UMP  (cytosol)

11. deoxyuridine:orthophosphate 2-deoxy-D-ribosyltransferase, EC 2.4.2.1, 2.4.2.4, 2.4.2.23, 2.4.2.2
   Phosphate + H+ + Deoxyuridine <=> Uracil + deoxyribose-1-phosphate  (cytosol)

12. Thymidine:orthophosphate deoxyribosyltransferase, EC 2.4.2.4
   Phosphate + H+ + Thymidine <=> Thymine + deoxyribose-1-phosphate  (cytosol)

13. Cytidine:orthophosphate alpha-D-ribosyltransferase, EC 2.4.2.2
   Phosphate + H+ + Cytidine <=> Cytosine + Ribose 1-phosphate  (cytosol)

14. Cytidine-5'-monophosphate phosphoribo(deoxyribo)hydrolase, EC 3.2.2.10
   H2O + CMP <=> ribose-5-phosphate + Cytosine  (cytosol)

15. Cytosine aminohydrolase, EC 3.5.4.1
   H2O + H+ + Cytosine => NH3 + Uracil  (cytosol)

16. dGTP:uridine 5'-phosphotransferase, EC 2.7.1.48
   dGTP + Uridine => UMP + dGDP  (cytosol)

17. dUTP:uridine 5'-phosphotransferase, EC 2.7.1.48
   Uridine + dUTP => UMP + dUDP  (cytosol)

18. ATP:dTMP phosphotransferase, EC 2.7.4.4, 2.7.4.9
   ATP + dUMP <=> ADP + dUDP  (cytosol)

19. Cytidine-5'-monophosphate phosphohydrolase, EC 3.1.3.5, 3.1.3.5
   H2O + CMP => Phosphate + H+ + Cytidine  (cytosol)

20. ATP:cytidine 5'-phosphotransferase, EC 2.7.1.48
   ATP + Cytidine => ADP + CMP  (cytosol)

21. UTP:cytidine 5'-phosphotransferase, EC 2.7.1.48
   UTP + Cytidine => UDP + CMP  (cytosol)

22. GTP:cytidine 5'-phosphotransferase, EC 2.7.1.48
   GTP + Cytidine => GDP + CMP  (cytosol)

23. ITP:cytidine 5'-phosphotransferase, EC 2.7.1.48
   ITP + Cytidine => CMP + IDP  (cytosol)

24. Cytidine aminohydrolase, EC 3.5.4.5
   H2O + H+ + Cytidine => NH3 + Uridine  (cytosol)

25. dGTP:cytidine 5'-phosphotransferase, EC 2.7.1.48
   dGTP + Cytidine => CMP + dGDP  (cytosol)

26. dUTP:cytidine 5'-phosphotransferase, EC 2.7.1.48
   dUTP + Cytidine => CMP + dUDP  (cytosol)

27. ATP:CMP phosphotransferase, EC 2.7.4.14
   ATP + CMP <=> ADP + CDP  (cytosol)

28. UTP:ammonia ligase(ADP-forming), EC 6.3.4.2
   ATP + NH3 + UTP <=> ADP + Phosphate + CTP + 2 H+  (cytosol)

29. CTP pyrophosphohydrolase, EC 3.6.1.8
   H2O + CTP => PPi + CMP  (cytosol)

30. UTP:ammonia ligase(ADP-forming), EC 6.3.4.2
   H2O + ATP + L-Glutamine + UTP => ADP + Phosphate + L-Glutamate + CTP + 2 H+  (cytosol)

31. Carbon-dioxide:L-glutamine amido-ligase (ADP-forming,, EC 6.3.5.5
   H2O + 2 ATP + L-Glutamine + H2CO3 => 2 ADP + Phosphate + L-Glutamate + H+ + Carbamoylphosphate  (cytosol)

32. Carbamoyl-phosphate:L-aspartate carbamoyltransferase, EC 2.1.3.2
   L-Aspartate + Carbamoylphosphate => Phosphate + 2 H+ + N-Carbamoyl-L-aspartate  (cytosol)

33. (S)-Dihydroorotate amidohydrolase, EC 3.5.2.3
   H2O + S-Dihydroorotate <=> H+ + N-Carbamoyl-L-aspartate  (cytosol)

34. Uridine triphosphate pyrophosphohydrolase, EC 3.6.1.8, 3.6.1.19
   H2O + UTP => PPi + UMP  (cytosol)

35. 5-Methylcytosine aminohydrolase, EC 3.5.4.1
   H2O + H+ + 5-Methylcytosine => NH3 + Thymine  (cytosol)

36. ATP:dTMP phosphotransferase, EC 2.7.4.12, 2.7.4.9
   ATP + dTMP <=> ADP + dTDP  (cytosol)

37. 5,6-Dihydrouracil amidohydrolase, EC 3.5.2.2
   H2O + Hydrouracil => H+ + 3-Ureidopropanoate  (cytosol)

38. N-Carbamoyl-beta-alanine amidohydrolase, EC 3.5.1.6
   H2O + 2 H+ + 3-Ureidopropanoate => CO2 + NH3 + beta-Alanine  (cytosol)

39. Deoxycytidine aminohydrolase, EC 3.5.4.14, 3.5.4.5
   H2O + H+ + Deoxycytidine => NH3 + Deoxyuridine  (cytosol)

40. ATP:deoxyuridine 5'-phosphotransferase, EC 2.7.1.21
   ATP + Deoxyuridine => ADP + dUMP  (cytosol)

41. 5'-nucleotidase (dUMP), EC 3.1.3.5, 3.1.3.5
   H2O + dUMP => Phosphate + H+ + Deoxyuridine  (cytosol)

42. 5,6-Dihydrothymine amidohydrolase, EC 3.5.2.2
   H2O + Dihydrothymine => H+ + 3-Ureidoisobutyrate  (cytosol)

43. 3-Ureidoisobutyrate amidohydrolase, EC 3.5.1.6
   H2O + 2 H+ + 3-Ureidoisobutyrate => CO2 + NH3 + 3-Aminoisobutanoate  (cytosol)

44. ATP:pseudouridine 5'-phosphotransferase, EC 2.7.1.83
   ATP + Pseudouridine => ADP + Pseudouridine 5'-phosphate  (cytosol)

45. 2',3'-Cyclic UMP 3'-nucleotidohydrolase, EC 3.1.4.16
   H2O + 2',3'-Cyclic UMP => 3'-UMP  (cytosol)

46. Uridine 3'-monophosphate phosphohydrolase, EC 3.1.3.6
   H2O + 3'-UMP => Phosphate + H+ + Uridine  (cytosol)

47. 2',3'-Cyclic CMP 3'-nucleotidohydrolase, EC 3.1.4.16
   H2O + 2',3'-Cyclic CMP => 3'-CMP  (cytosol)

48. Cytidine 3'-phosphate phosphohydrolase, EC 3.1.3.6
   H2O + 3'-CMP => Phosphate + H+ + Cytidine  (cytosol)

49. Ribonucleotide reductase: UTP, EC 1.17.4.2
   UTP + trdrd => H2O + dUTP + trdox  (cytosol)

50. dUTP nucleotidohydrolase, EC 3.6.1.19, 3.6.1.23
   H2O + dUTP => PPi + dUMP  (cytosol)

51. TRDR, EC 1.6.4.5, 1.8.1.9
   NADP + trdrd => NADPH + H+ + trdox  (cytosol)

52. 2'-Deoxyuridine 5'-diphosphate:oxidized-thioredoxin, EC 1.17.4.1
   UDP + trdrd => H2O + dUDP + trdox  (cytosol)

53. (S)-Dihydroorotate:(acceptor) oxidoreductase, EC 1.3.1.14, 1.3.99.11, 1.3.3.2
   NADH + H+ + Orotate => NAD + S-Dihydroorotate  (cytosol)

54. (S)-dihydroorotate:quinone oxidoreductase, EC 1.3.5.2
   S-Dihydroorotate + Chinone => Orotate + Quinol  (cytosol)

55. Orotidine-5'-phosphate:pyrophosphate phosphoribosyltransferase, EC 2.4.2.10
   PRPP + Orotate => PPi + Orotidylic acid  (cytosol)